One subsystem of pseudomonas_carveme (bnsb-lab-iith/NAViFluX), a genome-scale metabolic model of an organism or community that the file does not name: 15 reactions and 30 genes.
The model file names no subsystems; reactions are grouped by the subsystem or pathway that their identifiers have in BiGG, VMH, KEGG or MetaCyc, so a group may be only a fragment of its pathway.

- Butanol + NADP+ => Butanal + H+ + NADPH in the cytosol. Alcohol dehydrogenase (butanol) NADP depnedent (EC 1.1.1.-, 1.1.1.1, 1.1.1.188, 1.1.1.2, 1.1.1.21), no gene assigned.
- Butanal + H+ + NADH <=> 1-Butanol + NAD+ in the cytosol. Butanol synthase (EC 1.1.1.-), encoded by NP_250228.1 or NP_251104.1 or NP_251577.1 or NP_251608.1 or NP_251967.1 or NP_252002.1 or NP_252201.1 or NP_253124.1.
- Butanal + H+ + NADPH => 1-Butanol + NADP+ in the cytosol. Butanol synthase (NADPH) (EC 1.1.1.-, 1.1.1.1, 1.1.1.188, 1.1.1.2, 1.1.1.21), no gene assigned.
- (R)-3-Hydroxybutanoate + NAD+ <=> Acetoacetate + H+ + NADH in the cytosol. 3-HYDROXYBUTYRATE-DEHYDROGENASE-RXN (EC 1.1.1.30), encoded by NP_250340.1 or NP_250693.1 or NP_252646.1.
- R R 2 3 Butanediol + NAD+ <=> R Acetoin + H+ + NADH in the cytosol. R R  butanediol dehydrogenase (EC 1.1.1.4), encoded by NP_252786.1 or NP_252842.1.
- R Acetoin + NAD+ => Diacetyl + H+ + NADH in the cytosol. Acetoin dehydrogenase (EC 1.1.1.303), encoded by NP_250789.1 or NP_252646.1 or NP_252837.1.
- Diacetyl + NADH + H+ => R Acetoin + NAD+ in the cytosol. ACTD_1, encoded by NP_250519.1.
- R Acetoin + NADP+ => Diacetyl + H+ + NADPH in the cytosol. Acetoin dehydrogenase, encoded by NP_252646.1 or NP_252837.1.
- Diacetyl + NADH + H+ => S-acetoin + NAD+ in the cytosol. SAOR, encoded by NP_250519.1.
- R Acetoin <=> S-acetoin in the cytosol. ARSR, no gene assigned.
- Acetoacetyl-CoA + H+ + NADPH <=> (S)-3-Hydroxybutanoyl-CoA + NADP+ in the cytosol. 3-Hydroxybutanoyl-CoA:NADP+ oxidoreductase (EC 1.1.1.157, 1.1.1.35), encoded by NP_250319.1.
- CO2 + H2O <=> H+ + Bicarbonate in the cytosol. HCO3 equilibration reaction (EC 4.2.1.1), encoded by NP_248792.1 or NP_248793.1 or NP_250743.1 or NP_253365.1 or NP_254227.1 (can also be spontaneous).
- Hydroxymethylglutaryl CoA => Acetoacetate + Acetyl-CoA in the cytosol. HMGL_2, encoded by NP_249435.1 or NP_249931.1 or NP_250320.1 or NP_251457.1 or NP_251580.1 or NP_253020.1 or NP_253667.1.
- Crotonoyl-CoA + H+ + NADPH => Butanoyl-CoA + NADP+ in the cytosol. T2ECR, encoded by NP_250322.1.
- 4 H+ + Vinylacetyl-CoA <=> Crotonyl-CoA in the cytosol. VACOAI_2, no gene assigned.

Genes: NP_250789.1, NP_252646.1, NP_252837.1, NP_250519.1, NP_250340.1, NP_250693.1, NP_252786.1, NP_252842.1, NP_250228.1, NP_251104.1, NP_251577.1, NP_251608.1, NP_251967.1, NP_252002.1, NP_252201.1, NP_253124.1, NP_250319.1, NP_248792.1, NP_248793.1, NP_250743.1, NP_253365.1, NP_254227.1, NP_249435.1, NP_249931.1, NP_250320.1, NP_251457.1, NP_251580.1, NP_253020.1, NP_253667.1, NP_250322.1

Subsystem: Butanoate metabolism